978 (emmaatlls/git_repository_emma): Polyprenyl Metabolism
Organism: an organism or community that the file does not name
3 reactions and 2 genes.
The model file names no subsystems; reactions are grouped by the subsystem or pathway that their identifiers have in BiGG, VMH, KEGG or MetaCyc, so a group may be only a fragment of its pathway.

1. HMEDS
   2-C-methyl-D-erythritol 2,4-cyclodiphosphate + 2 Reduced ferredoxin -> 2 Oxidized ferredoxin + H2O + Hmbpp c  (cytosol)
   Genes: JMOCGI_04458

2. HMEDR
   2 H+ + Hmbpp c + NADH -> H2O + Isopentenyl diphosphate + NAD+  (cytosol)
   Genes: JMOCGI_03961

3. 2C-methyl-D-erythritol 2,4 cyclodiphosphate dehydratase (MECDPDH)
   2-C-methyl-D-erythritol 2,4-cyclodiphosphate + H+ -> 1-hydroxy-2-methyl-2-(E)-butenyl 4-diphosphate + H2O  (cytosol)
   MetaNetX MNXR101447